Pathway: Vitamin B6 metabolism - Rhodovulum sp. MB263
KEGG pathway rhm00750
Organism: Rhodovulum sp. MB263 (Prokaryotes > Bacteria > Alphaproteobacteria > Rhodovulum)
Genes are placed on KEGG's reference pathway by orthology. The organism may not use every step.
Class: Metabolism > Metabolism of cofactors and vitamins

[Pyridoxal phosphate biosynthesis, erythrose-4P => pyridoxal-P (module M00124, partly present)]
1. D-Erythrose 4-phosphate <=> 4-Phospho-D-erythronate. Reaction R01825. No gene is listed for this step.
2. 4-Phospho-D-erythronate <=> 2-Oxo-3-hydroxy-4-phosphobutanoate. Reaction R04210. No gene is listed for this step.
3. 2-Oxo-3-hydroxy-4-phosphobutanoate <=> O-Phospho-4-hydroxy-L-threonine. O-Phospho-4-hydroxy-L-threonine + 2-Oxoglutarate <=> 2-Oxo-3-hydroxy-4-phosphobutanoate + L-Glutamate (R05085, EC 2.6.1.52). Catalysed by phosphoserine aminotransferase: B5V46_01500.
4. O-Phospho-4-hydroxy-L-threonine => 2-Amino-3-oxo-4-phosphonooxybutyrate. O-Phospho-4-hydroxy-L-threonine + NAD+ <=> 2-Amino-3-oxo-4-phosphonooxybutyrate + NADH + H+ (R05681, EC 1.1.1.262). Catalysed by 4-hydroxythreonine-4-phosphate dehydrogenase: B5V46_11450.
5. 2-Amino-3-oxo-4-phosphonooxybutyrate => 3-Amino-2-oxopropyl phosphate. 2-Amino-3-oxo-4-phosphonooxybutyrate <=> 3-Amino-2-oxopropyl phosphate + CO2 (R07406, EC 1.1.1.262). Catalysed by 4-hydroxythreonine-4-phosphate dehydrogenase: B5V46_11450.
6. 3-Amino-2-oxopropyl phosphate => Pyridoxine phosphate. 3-Amino-2-oxopropyl phosphate + 1-Deoxy-D-xylulose 5-phosphate <=> Pyridoxine phosphate + Orthophosphate + 2 H2O (R05838, EC 2.6.99.2). Catalysed by pyridoxine 5-phosphate synthase: B5V46_01370.
7. Pyridoxine phosphate => Pyridoxal phosphate. Pyridoxine phosphate + Oxygen <=> Hydrogen peroxide + Pyridoxal phosphate (R00278, EC 1.4.3.5). Catalysed by pyridoxamine 5'-phosphate oxidase: B5V46_11325.

[Further reactions]
O-Phospho-4-hydroxy-L-threonine => 4-Hydroxy-L-threonine. O-Phospho-4-hydroxy-L-threonine + H2O <=> 4-Hydroxy-L-threonine + Orthophosphate (R05086, EC 4.2.3.1). Catalysed by threonine synthase: B5V46_08450.
Pyridoxal => Pyridoxal phosphate. ATP + Pyridoxal <=> ADP + Pyridoxal phosphate (R00174, EC 2.7.1.35). Catalysed by pyridoxine kinase: B5V46_15260, B5V46_06715.
Pyridoxine <=> Pyridoxal. Pyridoxine + Oxygen <=> Pyridoxal + Hydrogen peroxide (R01711, EC 1.4.3.5). Catalysed by pyridoxamine 5'-phosphate oxidase: B5V46_11325.
Pyridoxine => Pyridoxine phosphate. ATP + Pyridoxine <=> ADP + Pyridoxine phosphate (R01909, EC 2.7.1.35). Catalysed by pyridoxine kinase: B5V46_15260, B5V46_06715.
Pyridoxamine phosphate => Pyridoxal phosphate. Pyridoxamine phosphate + H2O + Oxygen <=> Pyridoxal phosphate + Ammonia + Hydrogen peroxide (R00277, EC 1.4.3.5). Catalysed by pyridoxamine 5'-phosphate oxidase: B5V46_11325.
Pyridoxamine <=> Pyridoxal. Pyridoxamine + H2O + Oxygen <=> Pyridoxal + Ammonia + Hydrogen peroxide (R01710, EC 1.4.3.5). Catalysed by pyridoxamine 5'-phosphate oxidase: B5V46_11325.
Pyridoxamine => Pyridoxamine phosphate. ATP + Pyridoxamine <=> ADP + Pyridoxamine phosphate (R02493, EC 2.7.1.35). Catalysed by pyridoxine kinase: B5V46_15260, B5V46_06715.
